One subsystem of AGORA2 Stenotrophomonas maltophilia ISMMS3, a genome-scale metabolic model of Stenotrophomonas maltophilia ISMMS3, version 2.01: 12 reactions and 10 genes.

reaction | equation | compartment | EC | gene rule | PMID
NAD Kinase | ATP + Nicotinamide adenine dinucleotide → ADP + proton + Nicotinamide adenine dinucleotide phosphate | cytosol | 2.7.1.23 | Stenotrophomonas_maltophilia_ISMMS3__.RAST.CDS.2904 | -
NAD kinase (dTTP) | dTTP + Nicotinamide adenine dinucleotide → dTDP + proton + Nicotinamide adenine dinucleotide phosphate | cytosol | 2.7.1.23 | Stenotrophomonas_maltophilia_ISMMS3__.RAST.CDS.2904 | -
nicotinamide-nucleotide adenylyltransferase | ATP + proton + NMN → Nicotinamide adenine dinucleotide + Diphosphate | cytosol | 2.7.7.1, 2.7.7.18 | - | -
nicotinamidase | Water + Nicotinamide → Nicotinate + Ammonium | cytosol | 3.5.1.19 | Stenotrophomonas_maltophilia_ISMMS3__.RAST.CDS.245 | -
NAPRTase | proton + Nicotinate + 5-Phospho-alpha-D-ribose 1-diphosphate → Nicotinate D-ribonucleotide + Diphosphate | cytosol | 2.4.2.11 | Stenotrophomonas_maltophilia_ISMMS3__.RAST.CDS.610 | -
Nicotinate-Nucleotide Adenylyltransferase | ATP + proton + Nicotinate D-ribonucleotide → Deamino-NAD+ + Diphosphate | cytosol | 2.7.7.1, 2.7.7.18 | Stenotrophomonas_maltophilia_ISMMS3__.RAST.CDS.3228 | -
NAD synthase (nh3) | ATP + Deamino-NAD+ + Ammonium → AMP + proton + Nicotinamide adenine dinucleotide + Diphosphate | cytosol | 6.3.1.5, 6.3.5.1 | Stenotrophomonas_maltophilia_ISMMS3__.RAST.CDS.3489 | -
NAD Synthase (Glutamine-Hydrolysing) | ATP + Deamino-NAD+ + L-glutamine + Water → AMP + L-glutamate + proton + Nicotinamide adenine dinucleotide + Diphosphate | cytosol | 6.3.5.1 | Stenotrophomonas_maltophilia_ISMMS3__.RAST.CDS.3489 | -
Nicotinate-nucleotide dimethylbenzimidazole phosphoribosyltransferase | 5,6-Dimethylbenzimidazole + Nicotinate D-ribonucleotide → N1-(5-Phospho-alpha-D-ribosyl)-5,6-dimethylbenzimidazole + proton + Nicotinate | cytosol | 2.4.2.21 | - | -
Nicotinate D-Ribonucleotide Phosphohydrolase | Water + Nicotinate D-ribonucleotide → Nicotinate D-ribonucleoside + hydrogenphosphate | cytosol | 3.1.3.-, 3.1.3.5 | Stenotrophomonas_maltophilia_ISMMS3__.RAST.CDS.2903 | -
Nicotinate-Nucleotide Diphosphorylase (Carboxylating) | 2 proton + 5-Phospho-alpha-D-ribose 1-diphosphate + quinolinate(2-) → Carbon dioxide + Nicotinate D-ribonucleotide + Diphosphate | cytosol | 2.4.2.19 | Stenotrophomonas_maltophilia_ISMMS3__.RAST.CDS.1515 | -
NAD(P) transhydrogenase (B-specific) | Nicotinamide adenine dinucleotide + Nicotinamide adenine dinucleotide phosphate - reduced ⇌ Nicotinamide adenine dinucleotide - reduced + Nicotinamide adenine dinucleotide phosphate | cytosol | 1.6.1.1 | (Stenotrophomonas_maltophilia_ISMMS3__.RAST.CDS.776 or Stenotrophomonas_maltophilia_ISMMS3__.RAST.CDS.772) or Stenotrophomonas_maltophilia_ISMMS3__.RAST.CDS.777 | -

Subsystem: NAD metabolism